One subsystem of Path2Models BMID000000142604, a genome-scale metabolic model of Halobacillus halophilus (strain ATCC 35676 / DSM 2266 / JCM 20832 / NBRC 102448/ NCIMB 2269): 2 reactions and 2 genes.
The model assigns no subsystems; reactions are grouped by the KEGG pathway of their KEGG reaction, so a group may be only a fragment of its pathway. Arrows are two-way because the pipeline did not curate directions.

1. retinol:NAD+ oxidoreductase, EC 1.1.1.1, 1.1.1.105
   H(+) + NADH(2-) + retinal ⇌ all-trans-retinol + NAD(+)  (intracellular)
   Genes: HBHAL_1575 or HBHAL_2971
   KEGG R02124

2. retinol: NADP+ oxidoreductase, EC 1.1.1.-, 1.1.1.105, 1.1.1.300
   H(+) + retinal + NADPH ⇌ all-trans-retinol + NADP(+)  (intracellular)
   Genes: HBHAL_1575 or HBHAL_2971
   KEGG R08379

Subsystem: Retinol metabolism